One subsystem of Model Exported from COBRA Toolbox (emilpaulitz/PCM), a genome-scale metabolic model of an organism or community that the file does not name: 5926 reactions and 125 genes (part 111 of 225).

3284. photosystem II, EC 1.10.3.9
   2 H2O, water [chloroplast] + 4 H+, proton [chloroplast] + 4 Photon [chloroplast] + 2 Plastoquinone-9 [chloroplast] + 0.00847227 prot_G00024 [chloroplast] + 0.00585607 prot_G00137 [chloroplast] + 0.00852701 prot_G00232 [chloroplast] + 0.0043989 prot_G00284 [chloroplast] + 0.00411388 prot_G00503 [chloroplast] + 0.00354605 prot_G00579 [chloroplast] + 0.0105973 prot_G00800 [chloroplast] + 0.00334461 prot_G00816 [chloroplast] + 0.00721216 prot_G01079 [chloroplast] + 0.0118793 prot_G01589 [chloroplast] + 0.0170967 prot_G01601 [chloroplast] + 0.0266649 prot_G01696 [chloroplast] + 0.0033811 prot_G01765 [chloroplast] + 0.0144323 prot_P56761 [chloroplast] + 0.00342562 prot_P56779 [chloroplast] + 0.00150243 prot_P56781 [chloroplast] + 0.0025454 prot_P56782 [chloroplast] + 0.00239724 prot_P56790 [chloroplast] + 0.00163125 prot_P60129 [chloroplast] + 0.00139477 prot_P61839 [chloroplast] + 0.00161446 prot_P62095 [chloroplast] + 0.00152104 prot_P62100 [chloroplast] + 0.00138054 prot_P62109 [chloroplast] + 0.00172321 prot_P62113 [chloroplast] -> O2, oxygen [chloroplast] + 4 H+, proton [thylakoidLumen] + 2 Plastoquinol-9 [chloroplast]
   Genes: ATTanz_1_CG10300 and ATTanz_1_CG10590 and ATTanz_1_CG11030 and ATTanz_1_CG11360 and ATTanz_1_1G15490 and ATTanz_1_1G42390 and ATTanz_1_1G59910 and ATTanz_1_1G70640 and ATTanz_1_2G14190 and ATTanz_1_2G29960 and ATTanz_1_3G30260 and ATTanz_1_3G46540 and ATTanz_1_4G28350 and AtCg00070 and AtCg00080 and AtCg00220 and AtCg00270 and AtCg00300 and AtCg00550 and AtCg00560 and AtCg00570 and AtCg00580 and AtCg00690 and AtCg00700
   KEGG R09503; MetaNetX MNXR112923

3285. photosystem II, EC 1.10.3.9
   2 H2O, water [chloroplast] + 4 H+, proton [chloroplast] + 4 Photon [chloroplast] + 2 Plastoquinone-9 [chloroplast] + 0.00847227 prot_G00024 [chloroplast] + 0.00585607 prot_G00137 [chloroplast] + 0.00852701 prot_G00232 [chloroplast] + 0.0043989 prot_G00284 [chloroplast] + 0.00411388 prot_G00503 [chloroplast] + 0.00354605 prot_G00579 [chloroplast] + 0.0105973 prot_G00800 [chloroplast] + 0.00334461 prot_G00816 [chloroplast] + 0.00721216 prot_G01079 [chloroplast] + 0.0033811 prot_G01568 [chloroplast] + 0.0118793 prot_G01589 [chloroplast] + 0.0266649 prot_G01696 [chloroplast] + 0.0170967 prot_G01731 [chloroplast] + 0.0144323 prot_P56761 [chloroplast] + 0.00342562 prot_P56779 [chloroplast] + 0.00150243 prot_P56781 [chloroplast] + 0.0025454 prot_P56782 [chloroplast] + 0.00239724 prot_P56790 [chloroplast] + 0.00163125 prot_P60129 [chloroplast] + 0.00139477 prot_P61839 [chloroplast] + 0.00161446 prot_P62095 [chloroplast] + 0.00152104 prot_P62100 [chloroplast] + 0.00138054 prot_P62109 [chloroplast] + 0.00172321 prot_P62113 [chloroplast] -> O2, oxygen [chloroplast] + 4 H+, proton [thylakoidLumen] + 2 Plastoquinol-9 [chloroplast]
   Genes: ATTanz_1_CG10300 and ATTanz_1_CG10590 and ATTanz_1_CG10940 and ATTanz_1_CG11450 and ATTanz_1_1G15490 and ATTanz_1_1G42390 and ATTanz_1_1G59910 and ATTanz_1_1G70640 and ATTanz_1_2G14190 and ATTanz_1_2G29960 and ATTanz_1_3G30260 and ATTanz_1_3G46540 and ATTanz_1_4G28350 and AtCg00070 and AtCg00080 and AtCg00220 and AtCg00270 and AtCg00300 and AtCg00550 and AtCg00560 and AtCg00570 and AtCg00580 and AtCg00690 and AtCg00700
   KEGG R09503; MetaNetX MNXR112923

3286. photosystem II, EC 1.10.3.9
   2 H2O, water [chloroplast] + 4 H+, proton [chloroplast] + 4 Photon [chloroplast] + 2 Plastoquinone-9 [chloroplast] + 0.00847227 prot_G00024 [chloroplast] + 0.00585607 prot_G00137 [chloroplast] + 0.00852701 prot_G00232 [chloroplast] + 0.0043989 prot_G00284 [chloroplast] + 0.00411388 prot_G00503 [chloroplast] + 0.00354605 prot_G00579 [chloroplast] + 0.0105973 prot_G00800 [chloroplast] + 0.00334461 prot_G00816 [chloroplast] + 0.00721216 prot_G01079 [chloroplast] + 0.0118793 prot_G01589 [chloroplast] + 0.0170967 prot_G01639 [chloroplast] + 0.0266649 prot_G01696 [chloroplast] + 0.0033811 prot_G01722 [chloroplast] + 0.0144323 prot_P56761 [chloroplast] + 0.00342562 prot_P56779 [chloroplast] + 0.00150243 prot_P56781 [chloroplast] + 0.0025454 prot_P56782 [chloroplast] + 0.00239724 prot_P56790 [chloroplast] + 0.00163125 prot_P60129 [chloroplast] + 0.00139477 prot_P61839 [chloroplast] + 0.00161446 prot_P62095 [chloroplast] + 0.00152104 prot_P62100 [chloroplast] + 0.00138054 prot_P62109 [chloroplast] + 0.00172321 prot_P62113 [chloroplast] -> O2, oxygen [chloroplast] + 4 H+, proton [thylakoidLumen] + 2 Plastoquinol-9 [chloroplast]
   Genes: ATTanz_1_CG10300 and ATTanz_1_CG10590 and ATTanz_1_CG10930 and ATTanz_1_CG11460 and ATTanz_1_1G15490 and ATTanz_1_1G42390 and ATTanz_1_1G59910 and ATTanz_1_1G70640 and ATTanz_1_2G14190 and ATTanz_1_2G29960 and ATTanz_1_3G30260 and ATTanz_1_3G46540 and ATTanz_1_4G28350 and AtCg00070 and AtCg00080 and AtCg00220 and AtCg00270 and AtCg00300 and AtCg00550 and AtCg00560 and AtCg00570 and AtCg00580 and AtCg00690 and AtCg00700
   KEGG R09503; MetaNetX MNXR112923

3287. photosystem II, EC 1.10.3.9
   2 H2O, water [chloroplast] + 4 H+, proton [chloroplast] + 4 Photon [chloroplast] + 2 Plastoquinone-9 [chloroplast] + 0.00847227 prot_G00024 [chloroplast] + 0.00585607 prot_G00137 [chloroplast] + 0.00852701 prot_G00232 [chloroplast] + 0.0043989 prot_G00284 [chloroplast] + 0.00411388 prot_G00503 [chloroplast] + 0.00354605 prot_G00579 [chloroplast] + 0.0105973 prot_G00800 [chloroplast] + 0.00334461 prot_G00816 [chloroplast] + 0.00721216 prot_G01079 [chloroplast] + 0.0170967 prot_G01639 [chloroplast] + 0.0033811 prot_G01684 [chloroplast] + 0.0266649 prot_G01696 [chloroplast] + 0.0118793 prot_G01706 [chloroplast] + 0.0144323 prot_P56761 [chloroplast] + 0.00342562 prot_P56779 [chloroplast] + 0.00150243 prot_P56781 [chloroplast] + 0.0025454 prot_P56782 [chloroplast] + 0.00239724 prot_P56790 [chloroplast] + 0.00163125 prot_P60129 [chloroplast] + 0.00139477 prot_P61839 [chloroplast] + 0.00161446 prot_P62095 [chloroplast] + 0.00152104 prot_P62100 [chloroplast] + 0.00138054 prot_P62109 [chloroplast] + 0.00172321 prot_P62113 [chloroplast] -> O2, oxygen [chloroplast] + 4 H+, proton [thylakoidLumen] + 2 Plastoquinol-9 [chloroplast]
   Genes: ATTanz_1_CG10190 and ATTanz_1_CG10590 and ATTanz_1_CG10930 and ATTanz_1_CG11570 and ATTanz_1_1G15490 and ATTanz_1_1G42390 and ATTanz_1_1G59910 and ATTanz_1_1G70640 and ATTanz_1_2G14190 and ATTanz_1_2G29960 and ATTanz_1_3G30260 and ATTanz_1_3G46540 and ATTanz_1_4G28350 and AtCg00070 and AtCg00080 and AtCg00220 and AtCg00270 and AtCg00300 and AtCg00550 and AtCg00560 and AtCg00570 and AtCg00580 and AtCg00690 and AtCg00700
   KEGG R09503; MetaNetX MNXR112923

3288. photosystem II, EC 1.10.3.9
   2 H2O, water [chloroplast] + 4 H+, proton [chloroplast] + 4 Photon [chloroplast] + 2 Plastoquinone-9 [chloroplast] + 0.00847227 prot_G00024 [chloroplast] + 0.00585607 prot_G00137 [chloroplast] + 0.00852701 prot_G00232 [chloroplast] + 0.0043989 prot_G00284 [chloroplast] + 0.00411388 prot_G00503 [chloroplast] + 0.00354605 prot_G00579 [chloroplast] + 0.0105973 prot_G00800 [chloroplast] + 0.00334461 prot_G00816 [chloroplast] + 0.00721216 prot_G01079 [chloroplast] + 0.0118793 prot_G01726 [chloroplast] + 0.0170967 prot_G01731 [chloroplast] + 0.0033811 prot_G01765 [chloroplast] + 0.014829 prot_G01779 [chloroplast] + 0.0144323 prot_P56761 [chloroplast] + 0.00342562 prot_P56779 [chloroplast] + 0.00150243 prot_P56781 [chloroplast] + 0.0025454 prot_P56782 [chloroplast] + 0.00239724 prot_P56790 [chloroplast] + 0.00163125 prot_P60129 [chloroplast] + 0.00139477 prot_P61839 [chloroplast] + 0.00161446 prot_P62095 [chloroplast] + 0.00152104 prot_P62100 [chloroplast] + 0.00138054 prot_P62109 [chloroplast] + 0.00172321 prot_P62113 [chloroplast] -> O2, oxygen [chloroplast] + 4 H+, proton [thylakoidLumen] + 2 Plastoquinol-9 [chloroplast]
   Genes: ATTanz_1_CG10040 and ATTanz_1_CG10430 and ATTanz_1_CG11360 and ATTanz_1_CG11450 and ATTanz_1_1G15490 and ATTanz_1_1G42390 and ATTanz_1_1G59910 and ATTanz_1_1G70640 and ATTanz_1_2G14190 and ATTanz_1_2G29960 and ATTanz_1_3G30260 and ATTanz_1_3G46540 and ATTanz_1_4G28350 and AtCg00070 and AtCg00080 and AtCg00220 and AtCg00270 and AtCg00300 and AtCg00550 and AtCg00560 and AtCg00570 and AtCg00580 and AtCg00690 and AtCg00700
   KEGG R09503; MetaNetX MNXR112923

3289. photosystem II, EC 1.10.3.9
   2 H2O, water [chloroplast] + 4 H+, proton [chloroplast] + 4 Photon [chloroplast] + 2 Plastoquinone-9 [chloroplast] + 0.00847227 prot_G00024 [chloroplast] + 0.00585607 prot_G00137 [chloroplast] + 0.00852701 prot_G00232 [chloroplast] + 0.0043989 prot_G00284 [chloroplast] + 0.00411388 prot_G00503 [chloroplast] + 0.00354605 prot_G00579 [chloroplast] + 0.0105973 prot_G00800 [chloroplast] + 0.00334461 prot_G00816 [chloroplast] + 0.00721216 prot_G01079 [chloroplast] + 0.0033811 prot_G01722 [chloroplast] + 0.0118793 prot_G01726 [chloroplast] + 0.0167511 prot_G01767 [chloroplast] + 0.014829 prot_G01779 [chloroplast] + 0.0144323 prot_P56761 [chloroplast] + 0.00342562 prot_P56779 [chloroplast] + 0.00150243 prot_P56781 [chloroplast] + 0.0025454 prot_P56782 [chloroplast] + 0.00239724 prot_P56790 [chloroplast] + 0.00163125 prot_P60129 [chloroplast] + 0.00139477 prot_P61839 [chloroplast] + 0.00161446 prot_P62095 [chloroplast] + 0.00152104 prot_P62100 [chloroplast] + 0.00138054 prot_P62109 [chloroplast] + 0.00172321 prot_P62113 [chloroplast] -> O2, oxygen [chloroplast] + 4 H+, proton [thylakoidLumen] + 2 Plastoquinol-9 [chloroplast]
   Genes: ATTanz_1_CG10040 and ATTanz_1_CG10430 and ATTanz_1_CG11350 and ATTanz_1_CG11460 and ATTanz_1_1G15490 and ATTanz_1_1G42390 and ATTanz_1_1G59910 and ATTanz_1_1G70640 and ATTanz_1_2G14190 and ATTanz_1_2G29960 and ATTanz_1_3G30260 and ATTanz_1_3G46540 and ATTanz_1_4G28350 and AtCg00070 and AtCg00080 and AtCg00220 and AtCg00270 and AtCg00300 and AtCg00550 and AtCg00560 and AtCg00570 and AtCg00580 and AtCg00690 and AtCg00700
   KEGG R09503; MetaNetX MNXR112923

3290. photosystem II, EC 1.10.3.9
   2 H2O, water [chloroplast] + 4 H+, proton [chloroplast] + 4 Photon [chloroplast] + 2 Plastoquinone-9 [chloroplast] + 0.00847227 prot_G00024 [chloroplast] + 0.00585607 prot_G00137 [chloroplast] + 0.00852701 prot_G00232 [chloroplast] + 0.0043989 prot_G00284 [chloroplast] + 0.00411388 prot_G00503 [chloroplast] + 0.00354605 prot_G00579 [chloroplast] + 0.00334461 prot_G00816 [chloroplast] + 0.00721216 prot_G01079 [chloroplast] + 0.0106338 prot_G01365 [chloroplast] + 0.0106965 prot_G01588 [chloroplast] + 0.0170967 prot_G01601 [chloroplast] + 0.0033811 prot_G01684 [chloroplast] + 0.0266649 prot_G01696 [chloroplast] + 0.0144323 prot_P56761 [chloroplast] + 0.00342562 prot_P56779 [chloroplast] + 0.00150243 prot_P56781 [chloroplast] + 0.0025454 prot_P56782 [chloroplast] + 0.00239724 prot_P56790 [chloroplast] + 0.00163125 prot_P60129 [chloroplast] + 0.00139477 prot_P61839 [chloroplast] + 0.00161446 prot_P62095 [chloroplast] + 0.00152104 prot_P62100 [chloroplast] + 0.00138054 prot_P62109 [chloroplast] + 0.00172321 prot_P62113 [chloroplast] -> O2, oxygen [chloroplast] + 4 H+, proton [thylakoidLumen] + 2 Plastoquinol-9 [chloroplast]
   Genes: ATTanz_1_CG10360 and ATTanz_1_CG10590 and ATTanz_1_CG11030 and ATTanz_1_CG11570 and ATTanz_1_1G15490 and ATTanz_1_1G42390 and ATTanz_1_1G59910 and ATTanz_1_1G70640 and ATTanz_1_2G14190 and ATTanz_1_2G29960 and ATTanz_1_3G30260 and ATTanz_1_4G28350 and ATTanz_1_5G66040 and AtCg00070 and AtCg00080 and AtCg00220 and AtCg00270 and AtCg00300 and AtCg00550 and AtCg00560 and AtCg00570 and AtCg00580 and AtCg00690 and AtCg00700
   KEGG R09503; MetaNetX MNXR112923

3291. photosystem II, EC 1.10.3.9
   2 H2O, water [chloroplast] + 4 H+, proton [chloroplast] + 4 Photon [chloroplast] + 2 Plastoquinone-9 [chloroplast] + 0.00847227 prot_G00024 [chloroplast] + 0.00585607 prot_G00137 [chloroplast] + 0.00852701 prot_G00232 [chloroplast] + 0.0043989 prot_G00284 [chloroplast] + 0.00411388 prot_G00503 [chloroplast] + 0.00354605 prot_G00579 [chloroplast] + 0.0105973 prot_G00800 [chloroplast] + 0.00334461 prot_G00816 [chloroplast] + 0.00721216 prot_G01079 [chloroplast] + 0.0106965 prot_G01588 [chloroplast] + 0.0266649 prot_G01619 [chloroplast] + 0.0170967 prot_G01673 [chloroplast] + 0.0033811 prot_G01740 [chloroplast] + 0.0144323 prot_P56761 [chloroplast] + 0.00342562 prot_P56779 [chloroplast] + 0.00150243 prot_P56781 [chloroplast] + 0.0025454 prot_P56782 [chloroplast] + 0.00239724 prot_P56790 [chloroplast] + 0.00163125 prot_P60129 [chloroplast] + 0.00139477 prot_P61839 [chloroplast] + 0.00161446 prot_P62095 [chloroplast] + 0.00152104 prot_P62100 [chloroplast] + 0.00138054 prot_P62109 [chloroplast] + 0.00172321 prot_P62113 [chloroplast] -> O2, oxygen [chloroplast] + 4 H+, proton [thylakoidLumen] + 2 Plastoquinol-9 [chloroplast]
   Genes: ATTanz_1_CG10360 and ATTanz_1_CG10500 and ATTanz_1_CG11160 and ATTanz_1_CG11250 and ATTanz_1_1G15490 and ATTanz_1_1G42390 and ATTanz_1_1G59910 and ATTanz_1_1G70640 and ATTanz_1_2G14190 and ATTanz_1_2G29960 and ATTanz_1_3G30260 and ATTanz_1_3G46540 and ATTanz_1_4G28350 and AtCg00070 and AtCg00080 and AtCg00220 and AtCg00270 and AtCg00300 and AtCg00550 and AtCg00560 and AtCg00570 and AtCg00580 and AtCg00690 and AtCg00700
   KEGG R09503; MetaNetX MNXR112923

3292. photosystem II, EC 1.10.3.9
   2 H2O, water [chloroplast] + 4 H+, proton [chloroplast] + 4 Photon [chloroplast] + 2 Plastoquinone-9 [chloroplast] + 0.00847227 prot_G00024 [chloroplast] + 0.00585607 prot_G00137 [chloroplast] + 0.00852701 prot_G00232 [chloroplast] + 0.0043989 prot_G00284 [chloroplast] + 0.00411388 prot_G00503 [chloroplast] + 0.00354605 prot_G00579 [chloroplast] + 0.0105973 prot_G00800 [chloroplast] + 0.00334461 prot_G00816 [chloroplast] + 0.00721216 prot_G01079 [chloroplast] + 0.0106965 prot_G01588 [chloroplast] + 0.0266649 prot_G01619 [chloroplast] + 0.0033811 prot_G01664 [chloroplast] + 0.0170967 prot_G01717 [chloroplast] + 0.0144323 prot_P56761 [chloroplast] + 0.00342562 prot_P56779 [chloroplast] + 0.00150243 prot_P56781 [chloroplast] + 0.0025454 prot_P56782 [chloroplast] + 0.00239724 prot_P56790 [chloroplast] + 0.00163125 prot_P60129 [chloroplast] + 0.00139477 prot_P61839 [chloroplast] + 0.00161446 prot_P62095 [chloroplast] + 0.00152104 prot_P62100 [chloroplast] + 0.00138054 prot_P62109 [chloroplast] + 0.00172321 prot_P62113 [chloroplast] -> O2, oxygen [chloroplast] + 4 H+, proton [thylakoidLumen] + 2 Plastoquinol-9 [chloroplast]
   Genes: ATTanz_1_CG10360 and ATTanz_1_CG10500 and ATTanz_1_CG11150 and ATTanz_1_CG11260 and ATTanz_1_1G15490 and ATTanz_1_1G42390 and ATTanz_1_1G59910 and ATTanz_1_1G70640 and ATTanz_1_2G14190 and ATTanz_1_2G29960 and ATTanz_1_3G30260 and ATTanz_1_3G46540 and ATTanz_1_4G28350 and AtCg00070 and AtCg00080 and AtCg00220 and AtCg00270 and AtCg00300 and AtCg00550 and AtCg00560 and AtCg00570 and AtCg00580 and AtCg00690 and AtCg00700
   KEGG R09503; MetaNetX MNXR112923

3293. photosystem II, EC 1.10.3.9
   2 H2O, water [chloroplast] + 4 H+, proton [chloroplast] + 4 Photon [chloroplast] + 2 Plastoquinone-9 [chloroplast] + 0.00847227 prot_G00024 [chloroplast] + 0.00585607 prot_G00137 [chloroplast] + 0.00852701 prot_G00232 [chloroplast] + 0.0043989 prot_G00284 [chloroplast] + 0.00411388 prot_G00503 [chloroplast] + 0.00354605 prot_G00579 [chloroplast] + 0.0105973 prot_G00800 [chloroplast] + 0.00334461 prot_G00816 [chloroplast] + 0.00721216 prot_G01079 [chloroplast] + 0.0033811 prot_G01636 [chloroplast] + 0.0266649 prot_G01696 [chloroplast] + 0.0118793 prot_G01706 [chloroplast] + 0.0170967 prot_G01731 [chloroplast] + 0.0144323 prot_P56761 [chloroplast] + 0.00342562 prot_P56779 [chloroplast] + 0.00150243 prot_P56781 [chloroplast] + 0.0025454 prot_P56782 [chloroplast] + 0.00239724 prot_P56790 [chloroplast] + 0.00163125 prot_P60129 [chloroplast] + 0.00139477 prot_P61839 [chloroplast] + 0.00161446 prot_P62095 [chloroplast] + 0.00152104 prot_P62100 [chloroplast] + 0.00138054 prot_P62109 [chloroplast] + 0.00172321 prot_P62113 [chloroplast] -> O2, oxygen [chloroplast] + 4 H+, proton [thylakoidLumen] + 2 Plastoquinol-9 [chloroplast]
   Genes: ATTanz_1_CG10190 and ATTanz_1_CG10590 and ATTanz_1_CG11040 and ATTanz_1_CG11450 and ATTanz_1_1G15490 and ATTanz_1_1G42390 and ATTanz_1_1G59910 and ATTanz_1_1G70640 and ATTanz_1_2G14190 and ATTanz_1_2G29960 and ATTanz_1_3G30260 and ATTanz_1_3G46540 and ATTanz_1_4G28350 and AtCg00070 and AtCg00080 and AtCg00220 and AtCg00270 and AtCg00300 and AtCg00550 and AtCg00560 and AtCg00570 and AtCg00580 and AtCg00690 and AtCg00700
   KEGG R09503; MetaNetX MNXR112923

3294. photosystem II, EC 1.10.3.9
   2 H2O, water [chloroplast] + 4 H+, proton [chloroplast] + 4 Photon [chloroplast] + 2 Plastoquinone-9 [chloroplast] + 0.00847227 prot_G00024 [chloroplast] + 0.00585607 prot_G00137 [chloroplast] + 0.00852701 prot_G00232 [chloroplast] + 0.0043989 prot_G00284 [chloroplast] + 0.00411388 prot_G00503 [chloroplast] + 0.00354605 prot_G00579 [chloroplast] + 0.0105973 prot_G00800 [chloroplast] + 0.00334461 prot_G00816 [chloroplast] + 0.00721216 prot_G01079 [chloroplast] + 0.0170967 prot_G01601 [chloroplast] + 0.0266649 prot_G01696 [chloroplast] + 0.0118793 prot_G01706 [chloroplast] + 0.0033811 prot_G01722 [chloroplast] + 0.0144323 prot_P56761 [chloroplast] + 0.00342562 prot_P56779 [chloroplast] + 0.00150243 prot_P56781 [chloroplast] + 0.0025454 prot_P56782 [chloroplast] + 0.00239724 prot_P56790 [chloroplast] + 0.00163125 prot_P60129 [chloroplast] + 0.00139477 prot_P61839 [chloroplast] + 0.00161446 prot_P62095 [chloroplast] + 0.00152104 prot_P62100 [chloroplast] + 0.00138054 prot_P62109 [chloroplast] + 0.00172321 prot_P62113 [chloroplast] -> O2, oxygen [chloroplast] + 4 H+, proton [thylakoidLumen] + 2 Plastoquinol-9 [chloroplast]
   Genes: ATTanz_1_CG10190 and ATTanz_1_CG10590 and ATTanz_1_CG11030 and ATTanz_1_CG11460 and ATTanz_1_1G15490 and ATTanz_1_1G42390 and ATTanz_1_1G59910 and ATTanz_1_1G70640 and ATTanz_1_2G14190 and ATTanz_1_2G29960 and ATTanz_1_3G30260 and ATTanz_1_3G46540 and ATTanz_1_4G28350 and AtCg00070 and AtCg00080 and AtCg00220 and AtCg00270 and AtCg00300 and AtCg00550 and AtCg00560 and AtCg00570 and AtCg00580 and AtCg00690 and AtCg00700
   KEGG R09503; MetaNetX MNXR112923

3295. photosystem II, EC 1.10.3.9
   2 H2O, water [chloroplast] + 4 H+, proton [chloroplast] + 4 Photon [chloroplast] + 2 Plastoquinone-9 [chloroplast] + 0.00847227 prot_G00024 [chloroplast] + 0.00585607 prot_G00137 [chloroplast] + 0.00852701 prot_G00232 [chloroplast] + 0.0043989 prot_G00284 [chloroplast] + 0.00411388 prot_G00503 [chloroplast] + 0.00354605 prot_G00579 [chloroplast] + 0.0105973 prot_G00800 [chloroplast] + 0.00334461 prot_G00816 [chloroplast] + 0.00721216 prot_G01079 [chloroplast] + 0.0106965 prot_G01588 [chloroplast] + 0.0266649 prot_G01696 [chloroplast] + 0.0170967 prot_G01717 [chloroplast] + 0.0033811 prot_G01740 [chloroplast] + 0.0144323 prot_P56761 [chloroplast] + 0.00342562 prot_P56779 [chloroplast] + 0.00150243 prot_P56781 [chloroplast] + 0.0025454 prot_P56782 [chloroplast] + 0.00239724 prot_P56790 [chloroplast] + 0.00163125 prot_P60129 [chloroplast] + 0.00139477 prot_P61839 [chloroplast] + 0.00161446 prot_P62095 [chloroplast] + 0.00152104 prot_P62100 [chloroplast] + 0.00138054 prot_P62109 [chloroplast] + 0.00172321 prot_P62113 [chloroplast] -> O2, oxygen [chloroplast] + 4 H+, proton [thylakoidLumen] + 2 Plastoquinol-9 [chloroplast]
   Genes: ATTanz_1_CG10360 and ATTanz_1_CG10590 and ATTanz_1_CG11150 and ATTanz_1_CG11160 and ATTanz_1_1G15490 and ATTanz_1_1G42390 and ATTanz_1_1G59910 and ATTanz_1_1G70640 and ATTanz_1_2G14190 and ATTanz_1_2G29960 and ATTanz_1_3G30260 and ATTanz_1_3G46540 and ATTanz_1_4G28350 and AtCg00070 and AtCg00080 and AtCg00220 and AtCg00270 and AtCg00300 and AtCg00550 and AtCg00560 and AtCg00570 and AtCg00580 and AtCg00690 and AtCg00700
   KEGG R09503; MetaNetX MNXR112923

3296. photosystem II, EC 1.10.3.9
   2 H2O, water [chloroplast] + 4 H+, proton [chloroplast] + 4 Photon [chloroplast] + 2 Plastoquinone-9 [chloroplast] + 0.00847227 prot_G00024 [chloroplast] + 0.00585607 prot_G00137 [chloroplast] + 0.00852701 prot_G00232 [chloroplast] + 0.0043989 prot_G00284 [chloroplast] + 0.00411388 prot_G00503 [chloroplast] + 0.00354605 prot_G00579 [chloroplast] + 0.0105973 prot_G00800 [chloroplast] + 0.00334461 prot_G00816 [chloroplast] + 0.00721216 prot_G01079 [chloroplast] + 0.0118793 prot_G01575 [chloroplast] + 0.0033811 prot_G01664 [chloroplast] + 0.0266649 prot_G01698 [chloroplast] + 0.0167511 prot_G01767 [chloroplast] + 0.0144323 prot_P56761 [chloroplast] + 0.00342562 prot_P56779 [chloroplast] + 0.00150243 prot_P56781 [chloroplast] + 0.0025454 prot_P56782 [chloroplast] + 0.00239724 prot_P56790 [chloroplast] + 0.00163125 prot_P60129 [chloroplast] + 0.00139477 prot_P61839 [chloroplast] + 0.00161446 prot_P62095 [chloroplast] + 0.00152104 prot_P62100 [chloroplast] + 0.00138054 prot_P62109 [chloroplast] + 0.00172321 prot_P62113 [chloroplast] -> O2, oxygen [chloroplast] + 4 H+, proton [thylakoidLumen] + 2 Plastoquinol-9 [chloroplast]
   Genes: ATTanz_1_CG10110 and ATTanz_1_CG10540 and ATTanz_1_CG11260 and ATTanz_1_CG11350 and ATTanz_1_1G15490 and ATTanz_1_1G42390 and ATTanz_1_1G59910 and ATTanz_1_1G70640 and ATTanz_1_2G14190 and ATTanz_1_2G29960 and ATTanz_1_3G30260 and ATTanz_1_3G46540 and ATTanz_1_4G28350 and AtCg00070 and AtCg00080 and AtCg00220 and AtCg00270 and AtCg00300 and AtCg00550 and AtCg00560 and AtCg00570 and AtCg00580 and AtCg00690 and AtCg00700
   KEGG R09503; MetaNetX MNXR112923

3297. photosystem II, EC 1.10.3.9
   2 H2O, water [chloroplast] + 4 H+, proton [chloroplast] + 4 Photon [chloroplast] + 2 Plastoquinone-9 [chloroplast] + 0.00847227 prot_G00024 [chloroplast] + 0.00585607 prot_G00137 [chloroplast] + 0.00852701 prot_G00232 [chloroplast] + 0.0043989 prot_G00284 [chloroplast] + 0.00411388 prot_G00503 [chloroplast] + 0.00354605 prot_G00579 [chloroplast] + 0.0105973 prot_G00800 [chloroplast] + 0.00334461 prot_G00816 [chloroplast] + 0.00721216 prot_G01079 [chloroplast] + 0.0118793 prot_G01575 [chloroplast] + 0.0170967 prot_G01673 [chloroplast] + 0.0266649 prot_G01698 [chloroplast] + 0.0033811 prot_G01765 [chloroplast] + 0.0144323 prot_P56761 [chloroplast] + 0.00342562 prot_P56779 [chloroplast] + 0.00150243 prot_P56781 [chloroplast] + 0.0025454 prot_P56782 [chloroplast] + 0.00239724 prot_P56790 [chloroplast] + 0.00163125 prot_P60129 [chloroplast] + 0.00139477 prot_P61839 [chloroplast] + 0.00161446 prot_P62095 [chloroplast] + 0.00152104 prot_P62100 [chloroplast] + 0.00138054 prot_P62109 [chloroplast] + 0.00172321 prot_P62113 [chloroplast] -> O2, oxygen [chloroplast] + 4 H+, proton [thylakoidLumen] + 2 Plastoquinol-9 [chloroplast]
   Genes: ATTanz_1_CG10110 and ATTanz_1_CG10540 and ATTanz_1_CG11250 and ATTanz_1_CG11360 and ATTanz_1_1G15490 and ATTanz_1_1G42390 and ATTanz_1_1G59910 and ATTanz_1_1G70640 and ATTanz_1_2G14190 and ATTanz_1_2G29960 and ATTanz_1_3G30260 and ATTanz_1_3G46540 and ATTanz_1_4G28350 and AtCg00070 and AtCg00080 and AtCg00220 and AtCg00270 and AtCg00300 and AtCg00550 and AtCg00560 and AtCg00570 and AtCg00580 and AtCg00690 and AtCg00700
   KEGG R09503; MetaNetX MNXR112923

3298. photosystem II, EC 1.10.3.9
   2 H2O, water [chloroplast] + 4 H+, proton [chloroplast] + 4 Photon [chloroplast] + 2 Plastoquinone-9 [chloroplast] + 0.00847227 prot_G00024 [chloroplast] + 0.00585607 prot_G00137 [chloroplast] + 0.00852701 prot_G00232 [chloroplast] + 0.0043989 prot_G00284 [chloroplast] + 0.00411388 prot_G00503 [chloroplast] + 0.00354605 prot_G00579 [chloroplast] + 0.0105973 prot_G00800 [chloroplast] + 0.00334461 prot_G00816 [chloroplast] + 0.00721216 prot_G01079 [chloroplast] + 0.0118793 prot_G01575 [chloroplast] + 0.0266649 prot_G01698 [chloroplast] + 0.0170967 prot_G01731 [chloroplast] + 0.0033811 prot_G01740 [chloroplast] + 0.0144323 prot_P56761 [chloroplast] + 0.00342562 prot_P56779 [chloroplast] + 0.00150243 prot_P56781 [chloroplast] + 0.0025454 prot_P56782 [chloroplast] + 0.00239724 prot_P56790 [chloroplast] + 0.00163125 prot_P60129 [chloroplast] + 0.00139477 prot_P61839 [chloroplast] + 0.00161446 prot_P62095 [chloroplast] + 0.00152104 prot_P62100 [chloroplast] + 0.00138054 prot_P62109 [chloroplast] + 0.00172321 prot_P62113 [chloroplast] -> O2, oxygen [chloroplast] + 4 H+, proton [thylakoidLumen] + 2 Plastoquinol-9 [chloroplast]
   Genes: ATTanz_1_CG10110 and ATTanz_1_CG10540 and ATTanz_1_CG11160 and ATTanz_1_CG11450 and ATTanz_1_1G15490 and ATTanz_1_1G42390 and ATTanz_1_1G59910 and ATTanz_1_1G70640 and ATTanz_1_2G14190 and ATTanz_1_2G29960 and ATTanz_1_3G30260 and ATTanz_1_3G46540 and ATTanz_1_4G28350 and AtCg00070 and AtCg00080 and AtCg00220 and AtCg00270 and AtCg00300 and AtCg00550 and AtCg00560 and AtCg00570 and AtCg00580 and AtCg00690 and AtCg00700
   KEGG R09503; MetaNetX MNXR112923

3299. photosystem II, EC 1.10.3.9
   2 H2O, water [chloroplast] + 4 H+, proton [chloroplast] + 4 Photon [chloroplast] + 2 Plastoquinone-9 [chloroplast] + 0.00847227 prot_G00024 [chloroplast] + 0.00585607 prot_G00137 [chloroplast] + 0.00852701 prot_G00232 [chloroplast] + 0.0043989 prot_G00284 [chloroplast] + 0.00411388 prot_G00503 [chloroplast] + 0.00354605 prot_G00579 [chloroplast] + 0.0105973 prot_G00800 [chloroplast] + 0.00334461 prot_G00816 [chloroplast] + 0.00721216 prot_G01079 [chloroplast] + 0.0118793 prot_G01575 [chloroplast] + 0.0266649 prot_G01698 [chloroplast] + 0.0170967 prot_G01717 [chloroplast] + 0.0033811 prot_G01722 [chloroplast] + 0.0144323 prot_P56761 [chloroplast] + 0.00342562 prot_P56779 [chloroplast] + 0.00150243 prot_P56781 [chloroplast] + 0.0025454 prot_P56782 [chloroplast] + 0.00239724 prot_P56790 [chloroplast] + 0.00163125 prot_P60129 [chloroplast] + 0.00139477 prot_P61839 [chloroplast] + 0.00161446 prot_P62095 [chloroplast] + 0.00152104 prot_P62100 [chloroplast] + 0.00138054 prot_P62109 [chloroplast] + 0.00172321 prot_P62113 [chloroplast] -> O2, oxygen [chloroplast] + 4 H+, proton [thylakoidLumen] + 2 Plastoquinol-9 [chloroplast]
   Genes: ATTanz_1_CG10110 and ATTanz_1_CG10540 and ATTanz_1_CG11150 and ATTanz_1_CG11460 and ATTanz_1_1G15490 and ATTanz_1_1G42390 and ATTanz_1_1G59910 and ATTanz_1_1G70640 and ATTanz_1_2G14190 and ATTanz_1_2G29960 and ATTanz_1_3G30260 and ATTanz_1_3G46540 and ATTanz_1_4G28350 and AtCg00070 and AtCg00080 and AtCg00220 and AtCg00270 and AtCg00300 and AtCg00550 and AtCg00560 and AtCg00570 and AtCg00580 and AtCg00690 and AtCg00700
   KEGG R09503; MetaNetX MNXR112923

3300. photosystem II, EC 1.10.3.9
   2 H2O, water [chloroplast] + 4 H+, proton [chloroplast] + 4 Photon [chloroplast] + 2 Plastoquinone-9 [chloroplast] + 0.00847227 prot_G00024 [chloroplast] + 0.00585607 prot_G00137 [chloroplast] + 0.00852701 prot_G00232 [chloroplast] + 0.0043989 prot_G00284 [chloroplast] + 0.00411388 prot_G00503 [chloroplast] + 0.00354605 prot_G00579 [chloroplast] + 0.0105973 prot_G00800 [chloroplast] + 0.00334461 prot_G00816 [chloroplast] + 0.00721216 prot_G01079 [chloroplast] + 0.0118793 prot_G01575 [chloroplast] + 0.0033811 prot_G01684 [chloroplast] + 0.0170967 prot_G01717 [chloroplast] + 0.014829 prot_G01779 [chloroplast] + 0.0144323 prot_P56761 [chloroplast] + 0.00342562 prot_P56779 [chloroplast] + 0.00150243 prot_P56781 [chloroplast] + 0.0025454 prot_P56782 [chloroplast] + 0.00239724 prot_P56790 [chloroplast] + 0.00163125 prot_P60129 [chloroplast] + 0.00139477 prot_P61839 [chloroplast] + 0.00161446 prot_P62095 [chloroplast] + 0.00152104 prot_P62100 [chloroplast] + 0.00138054 prot_P62109 [chloroplast] + 0.00172321 prot_P62113 [chloroplast] -> O2, oxygen [chloroplast] + 4 H+, proton [thylakoidLumen] + 2 Plastoquinol-9 [chloroplast]
   Genes: ATTanz_1_CG10110 and ATTanz_1_CG10430 and ATTanz_1_CG11150 and ATTanz_1_CG11570 and ATTanz_1_1G15490 and ATTanz_1_1G42390 and ATTanz_1_1G59910 and ATTanz_1_1G70640 and ATTanz_1_2G14190 and ATTanz_1_2G29960 and ATTanz_1_3G30260 and ATTanz_1_3G46540 and ATTanz_1_4G28350 and AtCg00070 and AtCg00080 and AtCg00220 and AtCg00270 and AtCg00300 and AtCg00550 and AtCg00560 and AtCg00570 and AtCg00580 and AtCg00690 and AtCg00700
   KEGG R09503; MetaNetX MNXR112923

3301. photosystem II, EC 1.10.3.9
   2 H2O, water [chloroplast] + 4 H+, proton [chloroplast] + 4 Photon [chloroplast] + 2 Plastoquinone-9 [chloroplast] + 0.00847227 prot_G00024 [chloroplast] + 0.00585607 prot_G00137 [chloroplast] + 0.00852701 prot_G00232 [chloroplast] + 0.0043989 prot_G00284 [chloroplast] + 0.00411388 prot_G00503 [chloroplast] + 0.00354605 prot_G00579 [chloroplast] + 0.00334461 prot_G00816 [chloroplast] + 0.00721216 prot_G01079 [chloroplast] + 0.0106338 prot_G01365 [chloroplast] + 0.0118793 prot_G01589 [chloroplast] + 0.0266649 prot_G01698 [chloroplast] + 0.0033811 prot_G01765 [chloroplast] + 0.0167511 prot_G01767 [chloroplast] + 0.0144323 prot_P56761 [chloroplast] + 0.00342562 prot_P56779 [chloroplast] + 0.00150243 prot_P56781 [chloroplast] + 0.0025454 prot_P56782 [chloroplast] + 0.00239724 prot_P56790 [chloroplast] + 0.00163125 prot_P60129 [chloroplast] + 0.00139477 prot_P61839 [chloroplast] + 0.00161446 prot_P62095 [chloroplast] + 0.00152104 prot_P62100 [chloroplast] + 0.00138054 prot_P62109 [chloroplast] + 0.00172321 prot_P62113 [chloroplast] -> O2, oxygen [chloroplast] + 4 H+, proton [thylakoidLumen] + 2 Plastoquinol-9 [chloroplast]
   Genes: ATTanz_1_CG10300 and ATTanz_1_CG10540 and ATTanz_1_CG11350 and ATTanz_1_CG11360 and ATTanz_1_1G15490 and ATTanz_1_1G42390 and ATTanz_1_1G59910 and ATTanz_1_1G70640 and ATTanz_1_2G14190 and ATTanz_1_2G29960 and ATTanz_1_3G30260 and ATTanz_1_4G28350 and ATTanz_1_5G66040 and AtCg00070 and AtCg00080 and AtCg00220 and AtCg00270 and AtCg00300 and AtCg00550 and AtCg00560 and AtCg00570 and AtCg00580 and AtCg00690 and AtCg00700
   KEGG R09503; MetaNetX MNXR112923

3302. photosystem II, EC 1.10.3.9
   2 H2O, water [chloroplast] + 4 H+, proton [chloroplast] + 4 Photon [chloroplast] + 2 Plastoquinone-9 [chloroplast] + 0.00847227 prot_G00024 [chloroplast] + 0.00585607 prot_G00137 [chloroplast] + 0.00852701 prot_G00232 [chloroplast] + 0.0043989 prot_G00284 [chloroplast] + 0.00411388 prot_G00503 [chloroplast] + 0.00354605 prot_G00579 [chloroplast] + 0.0105973 prot_G00800 [chloroplast] + 0.00334461 prot_G00816 [chloroplast] + 0.00721216 prot_G01079 [chloroplast] + 0.0266649 prot_G01619 [chloroplast] + 0.0033811 prot_G01684 [chloroplast] + 0.0170967 prot_G01717 [chloroplast] + 0.0118793 prot_G01726 [chloroplast] + 0.0144323 prot_P56761 [chloroplast] + 0.00342562 prot_P56779 [chloroplast] + 0.00150243 prot_P56781 [chloroplast] + 0.0025454 prot_P56782 [chloroplast] + 0.00239724 prot_P56790 [chloroplast] + 0.00163125 prot_P60129 [chloroplast] + 0.00139477 prot_P61839 [chloroplast] + 0.00161446 prot_P62095 [chloroplast] + 0.00152104 prot_P62100 [chloroplast] + 0.00138054 prot_P62109 [chloroplast] + 0.00172321 prot_P62113 [chloroplast] -> O2, oxygen [chloroplast] + 4 H+, proton [thylakoidLumen] + 2 Plastoquinol-9 [chloroplast]
   Genes: ATTanz_1_CG10040 and ATTanz_1_CG10500 and ATTanz_1_CG11150 and ATTanz_1_CG11570 and ATTanz_1_1G15490 and ATTanz_1_1G42390 and ATTanz_1_1G59910 and ATTanz_1_1G70640 and ATTanz_1_2G14190 and ATTanz_1_2G29960 and ATTanz_1_3G30260 and ATTanz_1_3G46540 and ATTanz_1_4G28350 and AtCg00070 and AtCg00080 and AtCg00220 and AtCg00270 and AtCg00300 and AtCg00550 and AtCg00560 and AtCg00570 and AtCg00580 and AtCg00690 and AtCg00700
   KEGG R09503; MetaNetX MNXR112923

3303. photosystem II, EC 1.10.3.9
   2 H2O, water [chloroplast] + 4 H+, proton [chloroplast] + 4 Photon [chloroplast] + 2 Plastoquinone-9 [chloroplast] + 0.00847227 prot_G00024 [chloroplast] + 0.00585607 prot_G00137 [chloroplast] + 0.00852701 prot_G00232 [chloroplast] + 0.0043989 prot_G00284 [chloroplast] + 0.00411388 prot_G00503 [chloroplast] + 0.00354605 prot_G00579 [chloroplast] + 0.0105973 prot_G00800 [chloroplast] + 0.00334461 prot_G00816 [chloroplast] + 0.00721216 prot_G01079 [chloroplast] + 0.0162694 prot_G01576 [chloroplast] + 0.0106965 prot_G01588 [chloroplast] + 0.0033811 prot_G01684 [chloroplast] + 0.0266649 prot_G01696 [chloroplast] + 0.0144323 prot_P56761 [chloroplast] + 0.00342562 prot_P56779 [chloroplast] + 0.00150243 prot_P56781 [chloroplast] + 0.0025454 prot_P56782 [chloroplast] + 0.00239724 prot_P56790 [chloroplast] + 0.00163125 prot_P60129 [chloroplast] + 0.00139477 prot_P61839 [chloroplast] + 0.00161446 prot_P62095 [chloroplast] + 0.00152104 prot_P62100 [chloroplast] + 0.00138054 prot_P62109 [chloroplast] + 0.00172321 prot_P62113 [chloroplast] -> O2, oxygen [chloroplast] + 4 H+, proton [thylakoidLumen] + 2 Plastoquinol-9 [chloroplast]
   Genes: ATTanz_1_CG10360 and ATTanz_1_CG10590 and ATTanz_1_CG10730 and ATTanz_1_CG11570 and ATTanz_1_1G15490 and ATTanz_1_1G42390 and ATTanz_1_1G59910 and ATTanz_1_1G70640 and ATTanz_1_2G14190 and ATTanz_1_2G29960 and ATTanz_1_3G30260 and ATTanz_1_3G46540 and ATTanz_1_4G28350 and AtCg00070 and AtCg00080 and AtCg00220 and AtCg00270 and AtCg00300 and AtCg00550 and AtCg00560 and AtCg00570 and AtCg00580 and AtCg00690 and AtCg00700
   KEGG R09503; MetaNetX MNXR112923

3304. photosystem II, EC 1.10.3.9
   2 H2O, water [chloroplast] + 4 H+, proton [chloroplast] + 4 Photon [chloroplast] + 2 Plastoquinone-9 [chloroplast] + 0.00847227 prot_G00024 [chloroplast] + 0.00585607 prot_G00137 [chloroplast] + 0.00852701 prot_G00232 [chloroplast] + 0.0043989 prot_G00284 [chloroplast] + 0.00411388 prot_G00503 [chloroplast] + 0.00354605 prot_G00579 [chloroplast] + 0.0105973 prot_G00800 [chloroplast] + 0.00334461 prot_G00816 [chloroplast] + 0.00721216 prot_G01079 [chloroplast] + 0.0106965 prot_G01588 [chloroplast] + 0.0266649 prot_G01619 [chloroplast] + 0.0033811 prot_G01636 [chloroplast] + 0.0167511 prot_G01767 [chloroplast] + 0.0144323 prot_P56761 [chloroplast] + 0.00342562 prot_P56779 [chloroplast] + 0.00150243 prot_P56781 [chloroplast] + 0.0025454 prot_P56782 [chloroplast] + 0.00239724 prot_P56790 [chloroplast] + 0.00163125 prot_P60129 [chloroplast] + 0.00139477 prot_P61839 [chloroplast] + 0.00161446 prot_P62095 [chloroplast] + 0.00152104 prot_P62100 [chloroplast] + 0.00138054 prot_P62109 [chloroplast] + 0.00172321 prot_P62113 [chloroplast] -> O2, oxygen [chloroplast] + 4 H+, proton [thylakoidLumen] + 2 Plastoquinol-9 [chloroplast]
   Genes: ATTanz_1_CG10360 and ATTanz_1_CG10500 and ATTanz_1_CG11040 and ATTanz_1_CG11350 and ATTanz_1_1G15490 and ATTanz_1_1G42390 and ATTanz_1_1G59910 and ATTanz_1_1G70640 and ATTanz_1_2G14190 and ATTanz_1_2G29960 and ATTanz_1_3G30260 and ATTanz_1_3G46540 and ATTanz_1_4G28350 and AtCg00070 and AtCg00080 and AtCg00220 and AtCg00270 and AtCg00300 and AtCg00550 and AtCg00560 and AtCg00570 and AtCg00580 and AtCg00690 and AtCg00700
   KEGG R09503; MetaNetX MNXR112923

3305. photosystem II, EC 1.10.3.9
   2 H2O, water [chloroplast] + 4 H+, proton [chloroplast] + 4 Photon [chloroplast] + 2 Plastoquinone-9 [chloroplast] + 0.00847227 prot_G00024 [chloroplast] + 0.00585607 prot_G00137 [chloroplast] + 0.00852701 prot_G00232 [chloroplast] + 0.0043989 prot_G00284 [chloroplast] + 0.00411388 prot_G00503 [chloroplast] + 0.00354605 prot_G00579 [chloroplast] + 0.0105973 prot_G00800 [chloroplast] + 0.00334461 prot_G00816 [chloroplast] + 0.00721216 prot_G01079 [chloroplast] + 0.0106965 prot_G01588 [chloroplast] + 0.0170967 prot_G01601 [chloroplast] + 0.0266649 prot_G01619 [chloroplast] + 0.0033811 prot_G01765 [chloroplast] + 0.0144323 prot_P56761 [chloroplast] + 0.00342562 prot_P56779 [chloroplast] + 0.00150243 prot_P56781 [chloroplast] + 0.0025454 prot_P56782 [chloroplast] + 0.00239724 prot_P56790 [chloroplast] + 0.00163125 prot_P60129 [chloroplast] + 0.00139477 prot_P61839 [chloroplast] + 0.00161446 prot_P62095 [chloroplast] + 0.00152104 prot_P62100 [chloroplast] + 0.00138054 prot_P62109 [chloroplast] + 0.00172321 prot_P62113 [chloroplast] -> O2, oxygen [chloroplast] + 4 H+, proton [thylakoidLumen] + 2 Plastoquinol-9 [chloroplast]
   Genes: ATTanz_1_CG10360 and ATTanz_1_CG10500 and ATTanz_1_CG11030 and ATTanz_1_CG11360 and ATTanz_1_1G15490 and ATTanz_1_1G42390 and ATTanz_1_1G59910 and ATTanz_1_1G70640 and ATTanz_1_2G14190 and ATTanz_1_2G29960 and ATTanz_1_3G30260 and ATTanz_1_3G46540 and ATTanz_1_4G28350 and AtCg00070 and AtCg00080 and AtCg00220 and AtCg00270 and AtCg00300 and AtCg00550 and AtCg00560 and AtCg00570 and AtCg00580 and AtCg00690 and AtCg00700
   KEGG R09503; MetaNetX MNXR112923

3306. photosystem II, EC 1.10.3.9
   2 H2O, water [chloroplast] + 4 H+, proton [chloroplast] + 4 Photon [chloroplast] + 2 Plastoquinone-9 [chloroplast] + 0.00847227 prot_G00024 [chloroplast] + 0.00585607 prot_G00137 [chloroplast] + 0.00852701 prot_G00232 [chloroplast] + 0.0043989 prot_G00284 [chloroplast] + 0.00411388 prot_G00503 [chloroplast] + 0.00354605 prot_G00579 [chloroplast] + 0.0105973 prot_G00800 [chloroplast] + 0.00334461 prot_G00816 [chloroplast] + 0.00721216 prot_G01079 [chloroplast] + 0.0033811 prot_G01568 [chloroplast] + 0.0106965 prot_G01588 [chloroplast] + 0.0266649 prot_G01619 [chloroplast] + 0.0170967 prot_G01731 [chloroplast] + 0.0144323 prot_P56761 [chloroplast] + 0.00342562 prot_P56779 [chloroplast] + 0.00150243 prot_P56781 [chloroplast] + 0.0025454 prot_P56782 [chloroplast] + 0.00239724 prot_P56790 [chloroplast] + 0.00163125 prot_P60129 [chloroplast] + 0.00139477 prot_P61839 [chloroplast] + 0.00161446 prot_P62095 [chloroplast] + 0.00152104 prot_P62100 [chloroplast] + 0.00138054 prot_P62109 [chloroplast] + 0.00172321 prot_P62113 [chloroplast] -> O2, oxygen [chloroplast] + 4 H+, proton [thylakoidLumen] + 2 Plastoquinol-9 [chloroplast]
   Genes: ATTanz_1_CG10360 and ATTanz_1_CG10500 and ATTanz_1_CG10940 and ATTanz_1_CG11450 and ATTanz_1_1G15490 and ATTanz_1_1G42390 and ATTanz_1_1G59910 and ATTanz_1_1G70640 and ATTanz_1_2G14190 and ATTanz_1_2G29960 and ATTanz_1_3G30260 and ATTanz_1_3G46540 and ATTanz_1_4G28350 and AtCg00070 and AtCg00080 and AtCg00220 and AtCg00270 and AtCg00300 and AtCg00550 and AtCg00560 and AtCg00570 and AtCg00580 and AtCg00690 and AtCg00700
   KEGG R09503; MetaNetX MNXR112923

Subsystem: Lightreactions